Transport, periplasmatic in Escherichia coli DEC9D (part 2 of 6)
Subsystem of AGORA2 Escherichia coli DEC9D, a genome-scale metabolic model of Escherichia coli DEC9D, version 2.01. It holds 1147 reactions.

176. L-alanyl-L-glutamine transport via ABC system, periplasmatic (ALAGLNabcpp)
   L-alanyl-L-glutamine [periplasm] + ATP [cytosol] + H2O [cytosol] → ADP [cytosol] + L-alanyl-L-glutamine [cytosol] + H+ [cytosol] + phosphate [cytosol]

177. L-alanyl-L-glutamate diffusion extracellular to periplasm (ALAGLUtex)
   L-alanyl-L-glutamate [extracellular space] ⇌ L-alanyl-L-glutamate [periplasm]

178. L-alanyl-L-glutamate transport via ABC system, periplasmatic (ALAGLUabcpp)
   L-alanyl-L-glutamate [periplasm] + ATP [cytosol] + H2O [cytosol] → ADP [cytosol] + L-alanyl-L-glutamate [cytosol] + H+ [cytosol] + phosphate [cytosol]

179. L-alanylglycine diffusion extracellular to periplasm (ALAGLYtex)
   L-alanylglycine [extracellular space] ⇌ L-alanylglycine [periplasm]

180. L-alanylglycine transport via ABC system, periplasmatic (ALAGLYabcpp)
   L-alanylglycine [periplasm] + ATP [cytosol] + H2O [cytosol] → ADP [cytosol] + L-alanylglycine [cytosol] + H+ [cytosol] + phosphate [cytosol]

181. L-alanyl-L-histidine diffusion extracellular to periplasm (ALAHIStex)
   L-alanyl-L-histidine [extracellular space] ⇌ L-alanyl-L-histidine [periplasm]

182. L-alanyl-L-histidine transport via ABC system, periplasmatic (ALAHISabcpp)
   L-alanyl-L-histidine [periplasm] + ATP [cytosol] + H2O [cytosol] → ADP [cytosol] + L-alanyl-L-histidine [cytosol] + H+ [cytosol] + phosphate [cytosol]

183. L-alanyl-L-leucine diffusion extracellular to periplasm (ALALEUtex)
   L-alanyl-L-leucine [extracellular space] ⇌ L-alanyl-L-leucine [periplasm]

184. L-alanyl-L-leucine transport via ABC system, periplasmatic (ALALEUabcpp)
   L-alanyl-L-leucine [periplasm] + ATP [cytosol] + H2O [cytosol] → ADP [cytosol] + L-alanyl-L-leucine [cytosol] + H+ [cytosol] + phosphate [cytosol]

185. L-alanyl-L-threonine diffusion extracellular to periplasm (ALATHRtex)
   L-alanyl-L-threonine [extracellular space] ⇌ L-alanyl-L-threonine [periplasm]

186. L-alanyl-L-threonine transport via ABC system, periplasmatic (ALATHRabcpp)
   L-alanyl-L-threonine [periplasm] + ATP [cytosol] + H2O [cytosol] → ADP [cytosol] + L-alanyl-L-threonine [cytosol] + H+ [cytosol] + phosphate [cytosol]

187. D-alanine diffusion extracellular to periplasm (ALA_Dtex)
   D-alanine [extracellular space] ⇌ D-alanine [periplasm]

188. D-Alanine Transport via Proton Symport, periplasmatic (DALAt2rpp)
   D-alanine [periplasm] + H+ [periplasm] ⇌ D-alanine [cytosol] + H+ [cytosol]

189. L-alanine diffusion extracellular to periplasm (ALA_Ltex)
   L-alanine [extracellular space] ⇌ L-alanine [periplasm]

190. Transport of Alanine via Pat4, periplasmatic (ALAPAT4tepp)
   L-alanine [periplasm] ⇌ L-alanine [cytosol]

191. L-alanine transport in via proton symport, periplasmatic (ALAt2pp)
   L-alanine [periplasm] + H+ [periplasm] → L-alanine [cytosol] + H+ [cytosol]

192. Allantoin diffusion extracellular to periplasm (ALLTNtex)
   Allantoin [extracellular space] ⇌ Allantoin [periplasm]

193. Allatoin transport in via proton symport, periplasmatic (ALLTNt2rpp)
   Allantoin [periplasm] + H+ [periplasm] ⇌ Allantoin [cytosol] + H+ [cytosol]

194. 4-Hydroxyalprazolam Glucuronide diffusion extracellular to periplasm (ALPZ_4OH_GLCtex)
   4-Hydroxyalprazolam Glucuronide [extracellular space] ⇌ 4-Hydroxyalprazolam Glucuronide [periplasm]

195. Glucuronate transport in via proton symport 4-Hydroxyalprazolam Glucuronide, periplasmatic (ALPZ_4OH_GLCt2pp)
   4-Hydroxyalprazolam Glucuronide [periplasm] + H+ [periplasm] → 4-Hydroxyalprazolam Glucuronide [cytosol] + H+ [cytosol]

196. beta-glucuronidase reaction product export 4-Hydroxyalprazolam, periplasmatic (ALPZ_4OHtepp)
   4-Hydroxyalprazolam [cytosol] → 4-Hydroxyalprazolam [periplasm]

197. 4-Hydroxyalprazolam diffusion extracellular to periplasm (ALPZ_4OHtex)
   4-Hydroxyalprazolam [extracellular space] ⇌ 4-Hydroxyalprazolam [periplasm]

198. Alpha-Hydroxyalprazolam Glucuronide diffusion extracellular to periplasm (ALPZ_AOH_GLCtex)
   Alpha-Hydroxyalprazolam Glucuronide [extracellular space] ⇌ Alpha-Hydroxyalprazolam Glucuronide [periplasm]

199. Glucuronate transport in via proton symport Alpha-Hydroxyalprazolam Glucuronide, periplasmatic (ALPZ_AOH_GLCt2pp)
   Alpha-Hydroxyalprazolam Glucuronide [periplasm] + H+ [periplasm] → Alpha-Hydroxyalprazolam Glucuronide [cytosol] + H+ [cytosol]

200. beta-glucuronidase reaction product export Alpha-Hydroxyalprazolam, periplasmatic (ALPZ_AOHtepp)
   Alpha-Hydroxyalprazolam [cytosol] → Alpha-Hydroxyalprazolam [periplasm]

201. Alpha-Hydroxyalprazolam diffusion extracellular to periplasm (ALPZ_AOHtex)
   Alpha-Hydroxyalprazolam [extracellular space] ⇌ Alpha-Hydroxyalprazolam [periplasm]

202. Desmethylalfentanil Glucuronide (AM14 Glucuronide) diffusion extracellular to periplasm (AM14_GLCtex)
   Desmethylalfentanil Glucuronide (AM14 Glucuronide) [extracellular space] ⇌ Desmethylalfentanil Glucuronide (AM14 Glucuronide) [periplasm]

203. Glucuronate transport in via proton symport Desmethylalfentanil Glucuronide (AM14 Glucuronide), periplasmatic (AM14_GLCt2pp)
   Desmethylalfentanil Glucuronide (AM14 Glucuronide) [periplasm] + H+ [periplasm] → Desmethylalfentanil Glucuronide (AM14 Glucuronide) [cytosol] + H+ [cytosol]

204. beta-glucuronidase reaction product export Desmethylalfentanil (AM14), periplasmatic (AM14tepp)
   Desmethylalfentanil (AM14) [cytosol] → Desmethylalfentanil (AM14) [periplasm]

205. Desmethylalfentanil (AM14) diffusion extracellular to periplasm (AM14tex)
   Desmethylalfentanil (AM14) [extracellular space] ⇌ Desmethylalfentanil (AM14) [periplasm]

206. beta-glucuronidase reaction product export AM1c (cyclosporine), periplasmatic (AM1CCStepp)
   AM1c (cyclosporine) [cytosol] → AM1c (cyclosporine) [periplasm]

207. AM1c (cyclosporine) diffusion extracellular to periplasm (AM1CCStex)
   AM1c (cyclosporine) [extracellular space] ⇌ AM1c (cyclosporine) [periplasm]

208. AM1c-glucuronide (cyclosporine) diffusion extracellular to periplasm (AM1CGLCtex)
   AM1c-glucuronide (cyclosporine) [extracellular space] ⇌ AM1c-glucuronide (cyclosporine) [periplasm]

209. Glucuronate transport in via proton symport AM1c-glucuronide (cyclosporine), periplasmatic (AM1CGLCt2pp)
   AM1c-glucuronide (cyclosporine) [periplasm] + H+ [periplasm] → AM1c-glucuronide (cyclosporine) [cytosol] + H+ [cytosol]

210. N-(4-Hydroxyphenyl)Propanamide Glucuronide (AM5 Glucuronide) diffusion extracellular to periplasm (AM5_GLCtex)
   N-(4-Hydroxyphenyl)Propanamide Glucuronide (AM5 Glucuronide) [extracellular space] ⇌ N-(4-Hydroxyphenyl)Propanamide Glucuronide (AM5 Glucuronide) [periplasm]

211. Glucuronate transport in via proton symport N-(4-Hydroxyphenyl)Propanamide Glucuronide (AM5 Glucuronide), periplasmatic (AM5_GLCt2pp)
   N-(4-Hydroxyphenyl)Propanamide Glucuronide (AM5 Glucuronide) [periplasm] + H+ [periplasm] → N-(4-Hydroxyphenyl)Propanamide Glucuronide (AM5 Glucuronide) [cytosol] + H+ [cytosol]

212. beta-glucuronidase reaction product export N-(4-Hydroxyphenyl)Propanamide (AM5), periplasmatic (AM5tepp)
   N-(4-Hydroxyphenyl)Propanamide (AM5) [cytosol] → N-(4-Hydroxyphenyl)Propanamide (AM5) [periplasm]

213. N-(4-Hydroxyphenyl)Propanamide (AM5) diffusion extracellular to periplasm (AM5tex)
   N-(4-Hydroxyphenyl)Propanamide (AM5) [extracellular space] ⇌ N-(4-Hydroxyphenyl)Propanamide (AM5) [periplasm]

214. Desmethylnoralfentanil Glucuronide (AM6 Glucuronide) diffusion extracellular to periplasm (AM6_GLCtex)
   Desmethylnoralfentanil Glucuronide (AM6 Glucuronide) [extracellular space] ⇌ Desmethylnoralfentanil Glucuronide (AM6 Glucuronide) [periplasm]

215. Glucuronate transport in via proton symport Desmethylnoralfentanil Glucuronide (AM6 Glucuronide), periplasmatic (AM6_GLCt2pp)
   Desmethylnoralfentanil Glucuronide (AM6 Glucuronide) [periplasm] + H+ [periplasm] → Desmethylnoralfentanil Glucuronide (AM6 Glucuronide) [cytosol] + H+ [cytosol]

216. beta-glucuronidase reaction product export Desmethylnoralfentanil (AM6), periplasmatic (AM6tepp)
   Desmethylnoralfentanil (AM6) [cytosol] → Desmethylnoralfentanil (AM6) [periplasm]

217. Desmethylnoralfentanil (AM6) diffusion extracellular to periplasm (AM6tex)
   Desmethylnoralfentanil (AM6) [extracellular space] ⇌ Desmethylnoralfentanil (AM6) [periplasm]

218. Carboxylamiodarone Glucuronide (M19) diffusion extracellular to periplasm (AMIO_C_GLCtex)
   Carboxylamiodarone Glucuronide (M19) [extracellular space] ⇌ Carboxylamiodarone Glucuronide (M19) [periplasm]

219. Glucuronate transport in via proton symport Carboxylamiodarone Glucuronide (M19), periplasmatic (AMIO_C_GLCt2pp)
   Carboxylamiodarone Glucuronide (M19) [periplasm] + H+ [periplasm] → Carboxylamiodarone Glucuronide (M19) [cytosol] + H+ [cytosol]

220. beta-glucuronidase reaction product export Carboxylamiodarone (M12), periplasmatic (AMIO_Ctepp)
   Carboxylamiodarone (M12) [cytosol] → Carboxylamiodarone (M12) [periplasm]

221. Carboxylamiodarone (M12) diffusion extracellular to periplasm (AMIO_Ctex)
   Carboxylamiodarone (M12) [extracellular space] ⇌ Carboxylamiodarone (M12) [periplasm]

222. Amiodarone Glucuronide (M16) diffusion extracellular to periplasm (AMIO_GLCtex)
   Amiodarone Glucuronide (M16) [extracellular space] ⇌ Amiodarone Glucuronide (M16) [periplasm]

223. Glucuronate transport in via proton symport Amiodarone Glucuronide (M16), periplasmatic (AMIO_GLCt2pp)
   Amiodarone Glucuronide (M16) [periplasm] + H+ [periplasm] → Amiodarone Glucuronide (M16) [cytosol] + H+ [cytosol]

224. beta-glucuronidase reaction product export Amiodarone, periplasmatic (AMIOtepp)
   Amiodarone [cytosol] → Amiodarone [periplasm]

225. Amiodarone diffusion extracellular to periplasm (AMIOtex)
   Amiodarone [extracellular space] ⇌ Amiodarone [periplasm]

226. Amantadine M6 Glucuronide diffusion extracellular to periplasm (AMNTD_M6_GLCtex)
   Amantadine M6 Glucuronide [extracellular space] ⇌ Amantadine M6 Glucuronide [periplasm]

227. Glucuronate transport in via proton symport Amantadine M6 Glucuronide, periplasmatic (AMNTD_M6_GLCt2pp)
   Amantadine M6 Glucuronide [periplasm] + H+ [periplasm] → Amantadine M6 Glucuronide [cytosol] + H+ [cytosol]

228. beta-glucuronidase reaction product export Oxidation Product Of M3 M6, periplasmatic (AMNTD_M6tepp)
   Oxidation Product Of M3 M6 [cytosol] → Oxidation Product Of M3 M6 [periplasm]

229. Oxidation Product Of M3 M6 diffusion extracellular to periplasm (AMNTD_M6tex)
   Oxidation Product Of M3 M6 [extracellular space] ⇌ Oxidation Product Of M3 M6 [periplasm]

230. 4-Aminobenzoylglycine Glucuronide diffusion extracellular to periplasm (AMN_B_GLY_GLCtex)
   4-Aminobenzoylglycine Glucuronide [extracellular space] ⇌ 4-Aminobenzoylglycine Glucuronide [periplasm]

231. Glucuronate transport in via proton symport 4-Aminobenzoylglycine Glucuronide, periplasmatic (AMN_B_GLY_GLCt2pp)
   4-Aminobenzoylglycine Glucuronide [periplasm] + H+ [periplasm] → 4-Aminobenzoylglycine Glucuronide [cytosol] + H+ [cytosol]

232. beta-glucuronidase reaction product export 4-Aminobenzoylglycine, periplasmatic (AMN_B_GLYtepp)
   4-Aminobenzoylglycine [cytosol] → 4-Aminobenzoylglycine [periplasm]

233. 4-Aminobenzoylglycine diffusion extracellular to periplasm (AMN_B_GLYtex)
   4-Aminobenzoylglycine [extracellular space] ⇌ 4-Aminobenzoylglycine [periplasm]

234. 7-Amino Nitrozepam diffusion extracellular to periplasm (ANZPtex)
   7-Amino Nitrozepam [extracellular space] ⇌ 7-Amino Nitrozepam [periplasm]

235. L-arabinose diffusion extracellular to periplasm (ARAB_Ltex)
   L-arabinose [extracellular space] ⇌ L-arabinose [periplasm]

236. L-arabinose transport via ABC system, periplasmatic (ARBabcpp), EC 3.6.3.17
   L-arabinose [periplasm] + ATP [cytosol] + H2O [cytosol] → ADP [cytosol] + L-arabinose [cytosol] + H+ [cytosol] + phosphate [cytosol]

237. L-arabinose transport via proton symport, periplasmatic (ARBt2rpp)
   L-arabinose [periplasm] + H+ [periplasm] ⇌ L-arabinose [cytosol] + H+ [cytosol]

238. Arbutin diffusion extracellular to periplasm (ARBTtex)
   Arbutin [extracellular space] ⇌ Arbutin [periplasm]

239. arbutin transport via PEP:Pyr PTS, periplasmatic (ARBTptspp)
   Arbutin [periplasm] + Phosphoenolpyruvate [cytosol] → Arbutin 6-phosphate [cytosol] + Pyruvate [cytosol]

240. L-arginine diffusion extracellular to periplasm (ARG_Ltex)
   L-arginine [extracellular space] ⇌ L-arginine [periplasm]

241. Y+Lat2 Utilized Transport, periplasmatic (r1667pp)
   L-arginine [periplasm] + Ornithine [cytosol] ⇌ L-arginine [cytosol] + Ornithine [periplasm]

242. ornithine transport via ABC system, periplasmatic (ORNabcpp), EC 3.6.3.21
   ATP [cytosol] + H2O [cytosol] + Ornithine [periplasm] → ADP [cytosol] + H+ [cytosol] + Ornithine [cytosol] + phosphate [cytosol]

243. putrescine/ornithine antiporter, periplasmatic (PTRCORNt7pp)
   Ornithine [cytosol] + Putrescine [periplasm] ⇌ Ornithine [periplasm] + Putrescine [cytosol]

244. Ornithine diffusion extracellular to periplasm (ORNtex)
   Ornithine [extracellular space] ⇌ Ornithine [periplasm]

245. putrescine excretion (cytosol to extracellular), periplasmatic (PTRCtex2pp)
   Putrescine [cytosol] → Putrescine [periplasm]

246. Putrescine-ABC transport, periplasmatic (PTRCabcpp), EC 3.6.3.31
   ATP [cytosol] + H2O [cytosol] + Putrescine [periplasm] → ADP [cytosol] + H+ [cytosol] + phosphate [cytosol] + Putrescine [cytosol]

247. putrescine transport in via proton symport, periplasmatic (PTRCt2pp)
   H+ [periplasm] + Putrescine [periplasm] → H+ [cytosol] + Putrescine [cytosol]

248. Putrescine diffusion extracellular to periplasm (PTRCtex)
   Putrescine [extracellular space] ⇌ Putrescine [periplasm]

249. L-asparagine diffusion extracellular to periplasm (ASN_Ltex)
   L-asparagine [extracellular space] ⇌ L-asparagine [periplasm]

250. L-asparagine reversible transport via proton symport, periplasmatic (ASNt2rpp)
   L-asparagine [periplasm] + H+ [periplasm] ⇌ L-asparagine [cytosol] + H+ [cytosol]

251. arsenite diffusion extracellular to periplasm (ASO3tex)
   arsenite [extracellular space] ⇌ arsenite [periplasm]

252. arsenite transport via diffusion, periplasmatic (ASO3tpp)
   arsenite [periplasm] ⇌ arsenite [cytosol]

253. arsenate diffusion extracellular to periplasm (ASO4tex)
   arsenate [extracellular space] ⇌ arsenate [periplasm]

254. Arsenate transport via permease, periplasmatic (ASO4tpp)
   arsenate [periplasm] ⇌ arsenate [cytosol]

255. L-aspartate diffusion extracellular to periplasm (ASP_Ltex)
   L-aspartate [extracellular space] ⇌ L-aspartate [periplasm]

256. L-aspartate transport via ABC system, periplasmatic (ASPabcpp), EC 3.6.3.21
   L-aspartate [periplasm] + ATP [cytosol] + H2O [cytosol] → ADP [cytosol] + L-aspartate [cytosol] + H+ [cytosol] + phosphate [cytosol]

257. Aspartate transport via proton symport (2 H) irreversible, periplasmatic (ASPt2_2ipp)
   L-aspartate [periplasm] + 2 H+ [periplasm] → L-aspartate [cytosol] + 2 H+ [cytosol]

258. L-asparate transport via proton symport (3 H), periplasmatic (ASPt2_3pp)
   L-aspartate [periplasm] + 3 H+ [periplasm] → L-aspartate [cytosol] + 3 H+ [cytosol]

259. beta-glucuronidase reaction product export atorvastatin-acid, periplasmatic (ATVACIDtepp)
   atorvastatin-acid [cytosol] → atorvastatin-acid [periplasm]

260. atorvastatin-acid diffusion extracellular to periplasm (ATVACIDtex)
   atorvastatin-acid [extracellular space] ⇌ atorvastatin-acid [periplasm]

261. atorvastatin-acyl-glucuronide / G2 diffusion extracellular to periplasm (ATVACYLGLUCtex)
   atorvastatin-acyl-glucuronide / G2 [extracellular space] ⇌ atorvastatin-acyl-glucuronide / G2 [periplasm]

262. Glucuronate transport in via proton symport atorvastatin-acyl-glucuronide / G2, periplasmatic (ATVACYLGLUCt2pp)
   atorvastatin-acyl-glucuronide / G2 [periplasm] + H+ [periplasm] → atorvastatin-acyl-glucuronide / G2 [cytosol] + H+ [cytosol]

263. atorvastatin-ether-glucuronide -G1 diffusion extracellular to periplasm (ATVETHGLUCtex)
   atorvastatin-ether-glucuronide -G1 [extracellular space] ⇌ atorvastatin-ether-glucuronide -G1 [periplasm]

264. Glucuronate transport in via proton symport atorvastatin-ether-glucuronide -G1, periplasmatic (ATVETHGLUCt2pp)
   atorvastatin-ether-glucuronide -G1 [periplasm] + H+ [periplasm] → atorvastatin-ether-glucuronide -G1 [cytosol] + H+ [cytosol]

265. atorvastatin-lactone-ether-glucuronide / G3 diffusion extracellular to periplasm (ATVLACGLUCtex)
   atorvastatin-lactone-ether-glucuronide / G3 [extracellular space] ⇌ atorvastatin-lactone-ether-glucuronide / G3 [periplasm]

266. Glucuronate transport in via proton symport atorvastatin-lactone-ether-glucuronide / G3, periplasmatic (ATVLACGLUCt2pp)
   atorvastatin-lactone-ether-glucuronide / G3 [periplasm] + H+ [periplasm] → atorvastatin-lactone-ether-glucuronide / G3 [cytosol] + H+ [cytosol]

267. beta-glucuronidase reaction product export atorvastatin-lactone, periplasmatic (ATVLACtepp)
   atorvastatin-lactone [cytosol] → atorvastatin-lactone [periplasm]

268. atorvastatin-lactone diffusion extracellular to periplasm (ATVLACtex)
   atorvastatin-lactone [extracellular space] ⇌ atorvastatin-lactone [periplasm]

269. Bis-(P-Hydroxy-Phenyl)-Pyridyl-2-Methane Glucuronide diffusion extracellular to periplasm (BHPM_GLCtex)
   Bis-(P-Hydroxy-Phenyl)-Pyridyl-2-Methane Glucuronide [extracellular space] ⇌ Bis-(P-Hydroxy-Phenyl)-Pyridyl-2-Methane Glucuronide [periplasm]

270. Glucuronate transport in via proton symport Bis-(P-Hydroxy-Phenyl)-Pyridyl-2-Methane Glucuronide, periplasmatic (BHPM_GLCt2pp)
   Bis-(P-Hydroxy-Phenyl)-Pyridyl-2-Methane Glucuronide [periplasm] + H+ [periplasm] → Bis-(P-Hydroxy-Phenyl)-Pyridyl-2-Methane Glucuronide [cytosol] + H+ [cytosol]

271. beta-glucuronidase reaction product export (Bis-(P-Hydroxyphenyl)-Pyridyl-2-Methane, periplasmatic (BHPMtepp)
   (Bis-(P-Hydroxyphenyl)-Pyridyl-2-Methane [cytosol] → (Bis-(P-Hydroxyphenyl)-Pyridyl-2-Methane [periplasm]

272. (Bis-(P-Hydroxyphenyl)-Pyridyl-2-Methane diffusion extracellular to periplasm (BHPMtex)
   (Bis-(P-Hydroxyphenyl)-Pyridyl-2-Methane [extracellular space] ⇌ (Bis-(P-Hydroxyphenyl)-Pyridyl-2-Methane [periplasm]

273. beta-glucuronidase reaction product export BILR 355, periplasmatic (BILR_355tepp)
   BILR 355 [cytosol] → BILR 355 [periplasm]

274. BILR 355 diffusion extracellular to periplasm (BILR_355tex)
   BILR 355 [extracellular space] ⇌ BILR 355 [periplasm]

275. BILR M10 diffusion extracellular to periplasm (BILR_M10tex)
   BILR M10 [extracellular space] ⇌ BILR M10 [periplasm]

276. Glucuronate transport in via proton symport BILR M10, periplasmatic (BILR_M10t2pp)
   BILR M10 [periplasm] + H+ [periplasm] → BILR M10 [cytosol] + H+ [cytosol]

277. BILR M12 diffusion extracellular to periplasm (BILR_M12tex)
   BILR M12 [extracellular space] ⇌ BILR M12 [periplasm]

278. Glucuronate transport in via proton symport BILR M12, periplasmatic (BILR_M12t2pp)
   BILR M12 [periplasm] + H+ [periplasm] → BILR M12 [cytosol] + H+ [cytosol]

279. beta-glucuronidase reaction product export BILR M14, periplasmatic (BILR_M14tepp)
   BILR M14 [cytosol] → BILR M14 [periplasm]

280. BILR M14 diffusion extracellular to periplasm (BILR_M14tex)
   BILR M14 [extracellular space] ⇌ BILR M14 [periplasm]

281. BILR M15 diffusion extracellular to periplasm (BILR_M15tex)
   BILR M15 [extracellular space] ⇌ BILR M15 [periplasm]

282. Glucuronate transport in via proton symport BILR M15, periplasmatic (BILR_M15t2pp)
   BILR M15 [periplasm] + H+ [periplasm] → BILR M15 [cytosol] + H+ [cytosol]

283. BILR M16 diffusion extracellular to periplasm (BILR_M16tex)
   BILR M16 [extracellular space] ⇌ BILR M16 [periplasm]

284. Glucuronate transport in via proton symport BILR M16, periplasmatic (BILR_M16t2pp)
   BILR M16 [periplasm] + H+ [periplasm] → BILR M16 [cytosol] + H+ [cytosol]

285. beta-glucuronidase reaction product export BILR M7, periplasmatic (BILR_M7tepp)
   BILR M7 [cytosol] → BILR M7 [periplasm]

286. BILR M7 diffusion extracellular to periplasm (BILR_M7tex)
   BILR M7 [extracellular space] ⇌ BILR M7 [periplasm]

287. Bosentan Glucuronide diffusion extracellular to periplasm (BSN_GLCtex)
   Bosentan Glucuronide [extracellular space] ⇌ Bosentan Glucuronide [periplasm]

288. Glucuronate transport in via proton symport Bosentan Glucuronide, periplasmatic (BSN_GLCt2pp)
   Bosentan Glucuronide [periplasm] + H+ [periplasm] → Bosentan Glucuronide [cytosol] + H+ [cytosol]

289. beta-glucuronidase reaction product export Bosentan, periplasmatic (BSNtepp)
   Bosentan [cytosol] → Bosentan [periplasm]

290. Bosentan diffusion extracellular to periplasm (BSNtex)
   Bosentan [extracellular space] ⇌ Bosentan [periplasm]

291. Biotin diffusion extracellular to periplasm (BTNtex)
   Biotin [extracellular space] ⇌ Biotin [periplasm]

292. Biotin uptake via permease (reversible), periplasmatic (BTNT5rpp)
   Biotin [periplasm] ⇌ Biotin [cytosol]

293. butanesulfonate diffusion extracellular to periplasm (BUTSO3tex)
   butanesulfonate [extracellular space] ⇌ butanesulfonate [periplasm]

294. butanesulfonate transport via ABC system, periplasmatic (BUTSO3abcpp)
   ATP [cytosol] + butanesulfonate [periplasm] + H2O [cytosol] → ADP [cytosol] + butanesulfonate [cytosol] + H+ [cytosol] + phosphate [cytosol]

295. Benzamide transport via proton symport, periplasm (BZAMt2rpp)
   Benzamide [periplasm] + H+ [periplasm] ⇌ Benzamide [cytosol] + H+ [cytosol]

296. Benzoic Acid Glucuronide diffusion extracellular to periplasm (BZ_GLCtex)
   Benzoic Acid Glucuronide [extracellular space] ⇌ Benzoic Acid Glucuronide [periplasm]

297. Glucuronate transport in via proton symport Benzoic Acid Glucuronide, periplasmatic (BZ_GLCt2pp)
   Benzoic Acid Glucuronide [periplasm] + H+ [periplasm] → Benzoic Acid Glucuronide [cytosol] + H+ [cytosol]

298. beta-glucuronidase reaction product export Benzoate, periplasmatic (BZtepp)
   benzoate [cytosol] → benzoate [periplasm]

299. benzoate diffusion extracellular to periplasm (BZtex)
   benzoate [extracellular space] ⇌ benzoate [periplasm]

300. chenodeoxycholate diffusion extracellular to periplasm (C02528tex)
   chenodeoxycholate [extracellular space] ⇌ chenodeoxycholate [periplasm]

301. Bile acid transport, chenodeoxycholate, periplasmatic (BIACt2pp)
   chenodeoxycholate [periplasm] + H+ [periplasm] ⇌ chenodeoxycholate [cytosol] + H+ [cytosol]

302. calcium(2+) diffusion extracellular to periplasm (CA2tex), EC 3.6.3.8
   calcium(2+) [extracellular space] ⇌ calcium(2+) [periplasm]

303. Calcium transport via proton antiport, irreversible, periplasmatic (CAt4ipp)
   calcium(2+) [periplasm] + H+ [cytosol] → calcium(2+) [cytosol] + H+ [periplasm]

304. S-carboxy ibuprofen glucuronide diffusion extracellular to periplasm (CARIBUPGLU_Stex)
   S-carboxy ibuprofen glucuronide [extracellular space] ⇌ S-carboxy ibuprofen glucuronide [periplasm]

305. Glucuronate transport in via proton symport (in),S-carboxy ibuprofen glucuronide, periplasmatic (CARIBUPGLU_St2pp)
   S-carboxy ibuprofen glucuronide [periplasm] + H+ [periplasm] → S-carboxy ibuprofen glucuronide [cytosol] + H+ [cytosol]

306. beta-glucuronidase reaction product export,S-carboxy ibuprofen, periplasmatic (CARIBUP_Stepp)
   S-carboxy ibuprofen [cytosol] → S-carboxy ibuprofen [periplasm]

307. S-carboxy ibuprofen diffusion extracellular to periplasm (CARIBUP_Stex)
   S-carboxy ibuprofen [extracellular space] ⇌ S-carboxy ibuprofen [periplasm]

308. Cob(I)alamin diffusion extracellular to periplasm (CBL1tex)
   Cob(I)alamin [extracellular space] ⇌ Cob(I)alamin [periplasm]

309. Cob(1)alamin transport via ABC system, periplasmatic (CBL1abcpp), EC 3.6.3.33
   ATP [cytosol] + Cob(I)alamin [periplasm] + H2O [cytosol] → ADP [cytosol] + Cob(I)alamin [cytosol] + H+ [cytosol] + phosphate [cytosol]

310. Cobalamin secretion, periplasmatic (CBl1tepp)
   Cob(I)alamin [cytosol] → Cob(I)alamin [periplasm]

311. Cob(II)alamin diffusion extracellular to periplasm (CBL2tex)
   Cob(II)alamin [extracellular space] ⇌ Cob(II)alamin [periplasm]

312. Cob(II)alamin transport via ABC system, periplasmatic (CBL2abcpp)
   ATP [cytosol] + Cob(II)alamin [periplasm] + H2O [cytosol] → ADP [cytosol] + Cob(II)alamin [cytosol] + H+ [cytosol] + phosphate [cytosol]

313. Carbamazepine Glucuronide diffusion extracellular to periplasm (CBZ_GLCtex)
   Carbamazepine Glucuronide [extracellular space] ⇌ Carbamazepine Glucuronide [periplasm]

314. Glucuronate transport in via proton symport Carbamazepine Glucuronide, periplasmatic (CBZ_GLCt2pp)
   Carbamazepine Glucuronide [periplasm] + H+ [periplasm] → Carbamazepine Glucuronide [cytosol] + H+ [cytosol]

315. beta-glucuronidase reaction product export Carbamazepine, periplasmatic (CBZtepp)
   Carbamazepine [cytosol] → Carbamazepine [periplasm]

316. Carbamazepine diffusion extracellular to periplasm (CBZtex)
   Carbamazepine [extracellular space] ⇌ Carbamazepine [periplasm]

317. cadmium transport out via ABC system, periplasmatic (CD2abc1pp)
   ATP [cytosol] + Cadmium [cytosol] + H2O [cytosol] → ADP [cytosol] + Cadmium [periplasm] + H+ [cytosol] + phosphate [cytosol]

318. Cadmium diffusion extracellular to periplasm (CD2tex)
   Cadmium [extracellular space] ⇌ Cadmium [periplasm]

319. CD6168 Glucuronide diffusion extracellular to periplasm (CD6168_GLCtex)
   CD6168 Glucuronide [extracellular space] ⇌ CD6168 Glucuronide [periplasm]

320. Glucuronate transport in via proton symport CD6168 Glucuronide, periplasmatic (CD6168_GLCt2pp)
   CD6168 Glucuronide [periplasm] + H+ [periplasm] → CD6168 Glucuronide [cytosol] + H+ [cytosol]

321. beta-glucuronidase reaction product export CD6168, periplasmatic (CD6168tepp)
   CD6168 [cytosol] → CD6168 [periplasm]

322. CD6168 diffusion extracellular to periplasm (CD6168tex)
   CD6168 [extracellular space] ⇌ CD6168 [periplasm]

323. cellobiose diffusion extracellular to periplasm (CELLBtex)
   cellobiose [extracellular space] ⇌ cellobiose [periplasm]

324. cellobiose transport via PEPPyr PTS, periplasmatic (CELBptspp)
   cellobiose [periplasm] + Phosphoenolpyruvate [cytosol] → 6-Phospho-beta-D-glucosyl-(1,4)-D-glucose [cytosol] + Pyruvate [cytosol]

325. L-cysteinylglycine diffusion extracellular to periplasm (CGLYtex)
   L-cysteinylglycine [extracellular space] ⇌ L-cysteinylglycine [periplasm]

326. L-cysteinylglycine transport via ABC system, periplasmatic (CGLYabcpp)
   ATP [cytosol] + L-cysteinylglycine [periplasm] + H2O [cytosol] → ADP [cytosol] + L-cysteinylglycine [cytosol] + H+ [cytosol] + phosphate [cytosol]

327. Chloramphenicol 3-Glucuronide diffusion extracellular to periplasm (CHLPHNCL_GLCtex)
   Chloramphenicol 3-Glucuronide [extracellular space] ⇌ Chloramphenicol 3-Glucuronide [periplasm]

328. Glucuronate transport in via proton symport Chloramphenicol 3-Glucuronide, periplasmatic (CHLPHNCL_GLCt2pp)
   Chloramphenicol 3-Glucuronide [periplasm] + H+ [periplasm] → Chloramphenicol 3-Glucuronide [cytosol] + H+ [cytosol]

329. beta-glucuronidase reaction product export Chloramphenicol, periplasmatic (CHLPHNCLtepp)
   Chloramphenicol [cytosol] → Chloramphenicol [periplasm]

330. Chloramphenicol diffusion extracellular to periplasm (CHLPHNCLtex)
   Chloramphenicol [extracellular space] ⇌ Chloramphenicol [periplasm]

331. Cholate diffusion extracellular to periplasm (CHOLATEtex)
   Cholate [extracellular space] ⇌ Cholate [periplasm]

332. Bile acid transport, cholate, periplasmatic (BIACt1pp)
   Cholate [periplasm] + H+ [periplasm] ⇌ Cholate [cytosol] + H+ [cytosol]

333. Choline diffusion extracellular to periplasm (CHOLtex)
   Choline [extracellular space] ⇌ Choline [periplasm]

334. choline transport via proton symport, reversible, periplasmatic (CHLt2rpp)
   Choline [periplasm] + H+ [periplasm] ⇌ Choline [cytosol] + H+ [cytosol]

335. Citrate diffusion extracellular to periplasm (CITtex)
   Citrate [extracellular space] ⇌ Citrate [periplasm]

336. Citrate transport via succinate antiport, periplasmatic (CITt7pp)
   Citrate [periplasm] + Succinate [cytosol] ⇌ Citrate [cytosol] + Succinate [periplasm]

337. succinate transport via proton symport (2 H), periplasmatic (SUCCt2_2pp)
   2 H+ [periplasm] + Succinate [periplasm] → 2 H+ [cytosol] + Succinate [cytosol]

338. Succinate transport via diffusion, periplasmatic (SUCCtpp)
   Succinate [cytosol] ⇌ Succinate [periplasm]

339. Succintate transport via proton symport (3 H), periplasmatic (SUCCt2_3pp)
   3 H+ [periplasm] + Succinate [periplasm] → 3 H+ [cytosol] + Succinate [cytosol]

340. Succinate diffusion extracellular to periplasm (SUCCtex)
   Succinate [extracellular space] ⇌ Succinate [periplasm]

341. Carboxycelecoxib Glucuronide diffusion extracellular to periplasm (CLCXB_C_GLCtex)
   Carboxycelecoxib Glucuronide [extracellular space] ⇌ Carboxycelecoxib Glucuronide [periplasm]

342. Glucuronate transport in via proton symport Carboxycelecoxib Glucuronide, periplasmatic (CLCXB_C_GLCt2pp)
   Carboxycelecoxib Glucuronide [periplasm] + H+ [periplasm] → Carboxycelecoxib Glucuronide [cytosol] + H+ [cytosol]

343. beta-glucuronidase reaction product export Carboxycelecoxib, periplasmatic (CLCXB_Ctepp)
   Carboxycelecoxib [cytosol] → Carboxycelecoxib [periplasm]

344. Carboxycelecoxib diffusion extracellular to periplasm (CLCXB_Ctex)
   Carboxycelecoxib [extracellular space] ⇌ Carboxycelecoxib [periplasm]

345. Celecoxib Glucuronide diffusion extracellular to periplasm (CLCXB_GLCtex)
   Celecoxib Glucuronide [extracellular space] ⇌ Celecoxib Glucuronide [periplasm]

346. Glucuronate transport in via proton symport Celecoxib Glucuronide, periplasmatic (CLCXB_GLCt2pp)
   Celecoxib Glucuronide [periplasm] + H+ [periplasm] → Celecoxib Glucuronide [cytosol] + H+ [cytosol]

347. beta-glucuronidase reaction product export Celecoxib, periplasmatic (CLCXBtepp)
   Celecoxib [cytosol] → Celecoxib [periplasm]

348. Celecoxib diffusion extracellular to periplasm (CLCXBtex)
   Celecoxib [extracellular space] ⇌ Celecoxib [periplasm]

349. beta-glucuronidase reaction product export Clopidogrel Carboxylic Acid, periplasmatic (CLOBI_Ctepp)
   Clopidogrel Carboxylic Acid [cytosol] → Clopidogrel Carboxylic Acid [periplasm]

350. Clopidogrel Carboxylic Acid diffusion extracellular to periplasm (CLOBI_Ctex)
   Clopidogrel Carboxylic Acid [extracellular space] ⇌ Clopidogrel Carboxylic Acid [periplasm]

351. Clopidogrel Acyl-Beta-D-Glucuronide diffusion extracellular to periplasm (CLOBI_GLCtex)
   Clopidogrel Acyl-Beta-D-Glucuronide [extracellular space] ⇌ Clopidogrel Acyl-Beta-D-Glucuronide [periplasm]

352. Glucuronate transport in via proton symport Clopidogrel Acyl-Beta-D-Glucuronide, periplasmatic (CLOBI_GLCt2pp)
   Clopidogrel Acyl-Beta-D-Glucuronide [periplasm] + H+ [periplasm] → Clopidogrel Acyl-Beta-D-Glucuronide [cytosol] + H+ [cytosol]

353. Chloride diffusion extracellular to periplasm (CLtex)
   Chloride [extracellular space] ⇌ Chloride [periplasm]

354. Major Facilitator(MFS) TCDB:2.A.1.14.6, periplasmatic (r2137pp)
   Chloride [periplasm] ⇌ Chloride [cytosol]

355. carbon dioxide diffusion extracellular to periplasm (CO2tex)
   CO2 [extracellular space] ⇌ CO2 [periplasm]

356. CO2 Transporter via Diffusion, periplasmatic (CO2tpp)
   CO2 [periplasm] ⇌ CO2 [cytosol]

357. Co2+ diffusion extracellular to periplasm (COBALT2tex)
   Co2+ [extracellular space] ⇌ Co2+ [periplasm]

358. cobalt transport in/out via permease (no H+), periplasmatic (COBALTt5pp)
   Co2+ [cytosol] ⇌ Co2+ [periplasm]

359. L-Carnitine diffusion extracellular to periplasm (CRNtex)
   L-Carnitine [extracellular space] ⇌ L-Carnitine [periplasm]

360. Carnitine/butyrobetaine antiporter, periplasmatic (CRNt7pp)
   L-Carnitine [periplasm] + gamma-butyrobetaine [cytosol] ⇌ L-Carnitine [cytosol] + gamma-butyrobetaine [periplasm]

361. gamma-butyrobetaine diffusion extracellular to periplasm (GBBTNtex)
   gamma-butyrobetaine [extracellular space] ⇌ gamma-butyrobetaine [periplasm]

362. beta-glucuronidase reaction product export cerivastatin-M1, periplasmatic (CRVSM1tepp)
   cerivastatin-M1 [cytosol] → cerivastatin-M1 [periplasm]

363. cerivastatin-M1 diffusion extracellular to periplasm (CRVSM1tex)
   cerivastatin-M1 [extracellular space] ⇌ cerivastatin-M1 [periplasm]

364. beta-glucuronidase reaction product export cerivastatin-M23, periplasmatic (CRVSM23tepp)
   cerivastatin-M23 [cytosol] → cerivastatin-M23 [periplasm]

365. cerivastatin-M23 diffusion extracellular to periplasm (CRVSM23tex)
   cerivastatin-M23 [extracellular space] ⇌ cerivastatin-M23 [periplasm]

366. cytosine diffusion extracellular to periplasm (CSNtex)
   cytosine [extracellular space] ⇌ cytosine [periplasm]

367. cytosine transport in via proton symport, periplasmatic (CSNt2pp)
   cytosine [periplasm] + H+ [periplasm] → cytosine [cytosol] + H+ [cytosol]

368. crotonobetaine diffusion extracellular to periplasm (CTBTtex)
   crotonobetaine [extracellular space] ⇌ crotonobetaine [periplasm]

369. Crotonobetaine transport, periplasmatic (CTBTtpp)
   crotonobetaine [cytosol] → crotonobetaine [periplasm]

370. Cu2+ diffusion extracellular to periplasm (CU2tex)
   Cu2+ [extracellular space] ⇌ Cu2+ [periplasm]

371. Copper transport via ABC system, periplasmatic (Cuabcpp)
   ATP [cytosol] + Cu2+ [periplasm] + H2O [cytosol] → ADP [cytosol] + Cu2+ [cytosol] + H+ [cytosol] + phosphate [cytosol]

372. Copper export via ATPase, periplasmatic (Cut1pp)
   ATP [cytosol] + Cu2+ [cytosol] + H2O [cytosol] → ADP [cytosol] + Cu2+ [periplasm] + H+ [cytosol] + phosphate [cytosol]

373. cerivastatin-M1-glucuronide diffusion extracellular to periplasm (CVM1GLUCtex)
   cerivastatin-M1-glucuronide [extracellular space] ⇌ cerivastatin-M1-glucuronide [periplasm]